One subsystem of Lactobacillus casei strain DPC6800 (Tjmoutinho/Lactobacillus), a genome-scale metabolic model of Lacticaseibacillus casei: 7 reactions and 9 genes.
The model file names no subsystems; reactions are grouped by the subsystem or pathway that their identifiers have in BiGG, VMH, KEGG or MetaCyc, so a group may be only a fragment of its pathway.

1. glycine synthase, EC 1.4.4.2, 1.8.1.4, 2.1.2.10
   NAD + Glycine + Tetrahydrofolate ⇌ NADH + CO2 + NH3 + 5-10-Methylenetetrahydrofolate  (cytosol)
   Genes: 1582__SBML_DOT/SBML_DOT__peg_._2825

2. 4-hydroxy-2-oxoglutarate glyoxylate-lyase (pyruvate-forming), EC 4.1.3.16, 4.1.3.42
   4-Hydroxy-2-oxoglutarate ⇌ Pyruvate + Glyoxalate  (cytosol)
   Genes: ((1582__SBML_DOT/SBML_DOT__peg_._1506 or 1582__SBML_DOT/SBML_DOT__peg_._499 or 1582__SBML_DOT/SBML_DOT__peg_._500) and 1582__SBML_DOT/SBML_DOT__peg_._1506) or 1582__SBML_DOT/SBML_DOT__peg_._1506

3. Glycolate:NADP+ oxidoreductase, EC 1.1.1.26, 1.1.1.79
   NADP + Glycolate ⇌ NADPH + Glyoxalate + H+  (cytosol)
   Genes: 1582__SBML_DOT/SBML_DOT__peg_._162 and 1582__SBML_DOT/SBML_DOT__peg_._162

4. Glycolate:NAD+ oxidoreductase, EC 1.1.1.26, 1.1.1.29, 1.1.99.14
   NAD + Glycolate ⇌ NADH + Glyoxalate + H+  (cytosol)
   Genes: (1582__SBML_DOT/SBML_DOT__peg_._162 and 1582__SBML_DOT/SBML_DOT__peg_._162) or 1582__SBML_DOT/SBML_DOT__peg_._162

5. 2-Phosphoglycolate phosphohydrolase, EC 3.1.3.18
   H2O + 2-Phosphoglycolate → Phosphate + Glycolate  (cytosol)
   Genes: 1582__SBML_DOT/SBML_DOT__peg_._3205

6. hydroxypyruvate carboxy-lyase (glycolaldehyde-forming), EC 4.1.1.40
   H+ + Hydroxypyruvate ⇌ CO2 + Glycolaldehyde  (cytosol)
   Genes: 1582__SBML_DOT/SBML_DOT__peg_._1891 or 1582__SBML_DOT/SBML_DOT__peg_._1892

7. glycolaldehyde:NAD+ oxidoreductase, EC 1.2.1.21
   H2O + NAD + Glycolaldehyde → NADH + 2 H+ + Glycolate  (cytosol)
   Genes: 1582__SBML_DOT/SBML_DOT__peg_._1132

Genes: 1582__SBML_DOT/SBML_DOT__peg_._162, 1582__SBML_DOT/SBML_DOT__peg_._1132, 1582__SBML_DOT/SBML_DOT__peg_._2825, 1582__SBML_DOT/SBML_DOT__peg_._1506, 1582__SBML_DOT/SBML_DOT__peg_._499, 1582__SBML_DOT/SBML_DOT__peg_._500, 1582__SBML_DOT/SBML_DOT__peg_._3205, 1582__SBML_DOT/SBML_DOT__peg_._1891, 1582__SBML_DOT/SBML_DOT__peg_._1892

Subsystem: Glyoxylate and dicarboxylate metabolism